De Novo Triacylglycerol Biosynthesis TG(18:0/16:1(9Z)/18:1(9Z)) (SMP0018426, PW019301)

Organism: Homo sapiens
Category: Metabolite Pathway / Metabolic

Description
A triglyceride (TG, triacylglycerol, TAG, or triacylglyceride) is an ester derived from glycerol and three fatty acids. Triglycerides are the main constituents of body fat in humans and other animals, as well as vegetable fat. They are also present in the blood to enable the bidirectional transference of adipose fat and blood glucose from the liver, and are a major component of human skin oils. (Wikipedia) De novo biosynthesis of triglycerides is also known as the phosphatidic acid pathway, and it is mainly associated with the liver and adipose tissue. All membrane-localized enzymes are coloured dark green in the image. First, dihydroxyacetone phosphate (or glycerone phosphate) from glycolysis is used by the cytosolic enzyme glycerol-3-phosphate dehydrogenase [NAD(+)] to synthesize sn-glycerol 3-phosphate. Second, the mitochondrial outer membrane enzyme glycerol-3-phosphate acyltransferase esterifies an acyl-group to the sn-1 position of sn-glycerol 3-phosphate to form 1-acyl-sn-glycerol 3-phosphate (lysophosphatidic acid or LPA). The next three steps are localized to the endoplasmic reticulum membrane. The enzyme 1-acyl-sn-glycerol-3-phosphate acyltransferase converts LPA into phosphatidic acid (1,2-diacyl-sn-glycerol 3-phosphate) by esterifying an acyl-group to the sn-2 position of the glycerol backbone. Next, magnesium-dependent phosphatidate phosphatase catalyzes the conversion of phosphatidic acid into diacylglycerol. Last, the enzyme diacylglycerol O-acyltransferase synthesizes triacylglycerol from diacylglycerol and a fatty acyl-CoA.

Steps
1. NADH + Dihydroxyacetone phosphate + Hydrogen Ion => NAD + Glycerol 3-phosphate; catalyst: Glycerol-3-phosphate dehydrogenase [NAD(+)], cytoplasmic (GPD1)
2. Stearoyl-CoA + Glycerol 3-phosphate => Coenzyme A + LPA(18:0/0:0); catalyst: Glycerol-3-phosphate acyltransferase 1, mitochondrial (GPAM)
3. LPA(18:0/0:0) + Palmitoleyl-CoA => Coenzyme A + PA(18:0/16:1(9Z)); catalyst: 1-acyl-sn-glycerol-3-phosphate acyltransferase alpha (AGPAT1)
4. Water + PA(18:0/16:1(9Z)) => DG(18:0/16:1(9Z)/0:0) + Phosphate; catalyst: Phosphatidate phosphatase LPIN1 (LPIN1)
5. Oleoyl-CoA + DG(18:0/16:1(9Z)/0:0) => Coenzyme A + TG(18:0/16:1(9Z)/18:1(9Z)); catalyst: Diacylglycerol O-acyltransferase 1 (DGAT1)

Linked pathways
Glycolysis via Dihydroxyacetone phosphate

Proteins
Glycerol-3-phosphate acyltransferase 1, mitochondrial (GPAM, Q9HCL2); Glycerol-3-phosphate dehydrogenase [NAD(+)], cytoplasmic (GPD1, P21695); 1-acyl-sn-glycerol-3-phosphate acyltransferase alpha (AGPAT1, Q99943); Diacylglycerol O-acyltransferase 1 (DGAT1, O75907); Phosphatidate phosphatase LPIN1 (LPIN1, Q14693)

Metabolites
Coenzyme A; DG(18:0/16:1(9Z)/0:0); Dihydroxyacetone phosphate; Glycerol 3-phosphate; Hydrogen Ion; LPA(18:0/0:0); NAD; NADH; Oleoyl-CoA; PA(18:0/16:1(9Z)); Palmitoleyl-CoA; Phosphate; Stearoyl-CoA; TG(18:0/16:1(9Z)/18:1(9Z)); Water

References
PMID 18238778, PMID 21873652, PMID 16214399, PMID 8944226, PMID 24549054, PMID 7772607, PMID 14702039, PMID 17974005